"None" in Shewanella oneidensis MR-1
Subsystem of iMR1_799_xml (uditakankananonononono/mega27-02-virtual-cell), a genome-scale metabolic model of Shewanella oneidensis MR-1. It holds 4 reactions.

reaction | equation | compartment | EC | gene rule | PMID
EX_CAS_E: Casamino acids exchange | L-Alanine + L-Arginine + L-Asparagine + L-Aspartate + L-Cysteine + L-Glutamine + L-Glutamate + Glycine + L-Histidine + L-Isoleucine + L-Leucine + L-Lysine + L-Methionine + L-Phenylalanine + L-Proline + L-Serine + L-Threonine + L-Tyrosine + L-Valine <-> | extracellular space | - | - | -
EX_GEL_E: Gelatin exchange | L-Alanine + L-Arginine + L-Asparagine + L-Aspartate + L-Cysteine + L-Glutamine + L-Glutamate + Glycine + L-Histidine + L-Isoleucine + L-Leucine + L-Lysine + L-Methionine + L-Phenylalanine + L-Proline + L-Serine + L-Threonine + L-Tryptophan + L-Tyrosine + L-Valine <-> | extracellular space | - | - | -
EX_TWEEN_20_E: tween-20 exchange | Dodecanoic acid + hexadecanoate (n-C16:0) + tetradecanoate (C14:0) <-> | extracellular space | - | - | -
SO_BIOMASSMACRO_DM_NOATP2: MR1 Biomass Reaction | 6.9e-05 1,2-Diacyl-sn-glycerol 3-phosphate [cytosol] + 0.123001 1,2-Diacylglycerol [cytosol] + 0.05 5-Methyltetrahydrofolate [cytosol] + 5e-05 Acetyl-CoA [cytosol] + 0.010152 acyl-glycerophosphoethanolamine [cytosol] + 0.000421 acyl-glycerophosphoglycerol [cytosol] + 0.001 AMP [cytosol] + 6e-06 Coenzyme A [cytosol] + 0.001608 DNA, Shewanella oneidensis MR-1 [cytosol] + 5e-05 FAD [cytosol] + 0.472431 Glycogen [cytosol] + 0.01114 lps (MR1) [cytosol] + 0.00215 Nicotinamide adenine dinucleotide [cytosol] + 5e-05 Nicotinamide adenine dinucleotide - reduced [cytosol] + 0.00013 Nicotinamide adenine dinucleotide phosphate [cytosol] + 0.0004 Nicotinamide adenine dinucleotide phosphate - reduced [cytosol] + 0.069393 Phosphatidylethanolamine [cytosol] + 0.027781 Peptidoglycan subunit crosslinked [extracellular space] + 0.020076 Phosphatidylglycerol [cytosol] + 0.000487 protein for shewanella MR-1 (aerobic growth) [cytosol] + 0.035 Putrescine [cytosol] + 0.002818 RNA, Shewanella oneidensis MR-1 [cytosol] + 0.007 Spermidine [cytosol] + 3e-06 Succinyl-CoA [cytosol] + 0.003 UDPglucose [cytosol] -> | several | - | - | -